Model Exported from COBRA Toolbox (hongzhonglu/yeast_GEM_multi_omics_analysis): N-glycan biosynthesis
Organism: Saccharomyces cerevisiae S288C
8 reactions and 17 genes.

1. alpha 1,2-mannosyltransferase (r_0192)
   beta-D-mannosyldiacetylchitobiosyldiphosphodolichol + GDP-alpha-D-mannose + H+ -> alpha-D-mannosyl-beta-D-mannosyldiacetylchitobiosyldiphosphodolichol + GDP  (cytoplasm)
   Genes: KTR4 [YBR199W] or KTR3 [YBR205W] or KRE2 [YDR483W] or YUR1 [YJL139C] or KTR2 [YKR061W] or KTR5 [YNL029C] or KTR1 [YOR099W] or KTR6 [YPL053C]
   Note: model.S(604,171) curated (PR #222)

2. dolichyl-phosphate D-mannosyltransferase (r_0361)
   dolichyl phosphate + GDP-alpha-D-mannose -> dolichyl D-mannosyl phosphate + GDP + H+  (cytoplasm)
   Genes: DPM1 [YPR183W]
   Note: model.S(601,318) curated (PR #222)

3. dolichyl-phosphate-mannose--protein mannosyltransferase (r_0362)
   dolichyl D-mannosyl phosphate -> dolichyl phosphate + mannan  (cytoplasm)
   Genes: (PMT2 [YAL023C] and PMT1 [YDL095W]) or PMT5 [YDL093W] or PMT4 [YJR143C] or PMT3 [YOR321W]
   Note: model.S(602,319) curated (PR #222)

4. Glucosidase 2 subunit alpha (EC 3.2.1.84) (Alpha-glucosidase II subunit alpha) (Glucosidase II subunit alpha) (Reversal of TOR2 lethality protein 2) (r_4165)
   H2O + G00171 <-> D-glucose + G00010  (cytoplasm)
   Genes: ROT2 [YBR229C]
   Note: added after new annotation (PR #142)

5. Glucosidase 2 subunit alpha (EC 3.2.1.84) (Alpha-glucosidase II subunit alpha) (Glucosidase II subunit alpha) (Reversal of TOR2 lethality protein 2) (r_4166)
   H2O + G00010 <-> D-glucose + G00011  (cytoplasm)
   Genes: ROT2 [YBR229C]
   Note: added after new annotation (PR #142)

6. Initiation-specific alpha-1,6-mannosyltransferase (EC 2.4.1.232) (Outer chain elongation protein 1) (r_4242)
   GDP-alpha-D-mannose + G10694 <-> H+ + GDP + G01813  (cytoplasm)
   Genes: OCH1 [YGL038C]
   Note: added after new annotation (PR #142)

7. Alpha-1,3/1,6-mannosyltransferase ALG2 (EC 2.4.1.132) (EC 2.4.1.257) (Asparagine-linked glycosylation protein 2) (GDP-Man:Man(1)GlcNAc(2)-PP-Dol alpha-1,3-mannosyltransferase) (GDP-Man:Man(1)GlcNAc(2)-PP-dolichol mannosyltransferase) (GDP-Man:Man(2)GlcNAc(2)-PP-Dol alpha-1,6-mannosyltransferase) (r_4243)
   GDP-alpha-D-mannose + G00003 <-> H+ + GDP + G00004  (cytoplasm)
   Genes: ALG2 [YGL065C]
   Note: added after new annotation (PR #142)

8. GDP-D-mannose:D-Man-alpha-(1->3)-D-Man-beta-(1->4)-D-GlcNAc-beta-(1->4)-D-GlcNAc-diphosphodolichol alpha-6-mannosyltransferase (r_4244)
   GDP-alpha-D-mannose + G00004 <-> H+ + GDP + G00005  (cytoplasm)
   Genes: ALG2 [YGL065C]
   Note: added after new annotation (PR #142)